modelKMX_BGL (edkerk/pcSecYeastSpecies): Reactions with no subsystem (part 59 of 113)
Organism: an organism or community that the file does not name
17128 reactions and 738 genes.

- KLMA 20093 translocate 1 -> KLMA 20093 translocate 2 in the cytoplasm. KLMA_20093 signal peptide recognition, no gene assigned.
- 2 H2O + 2 GTP + KLMA 20093 translocate 2 -> H+ + 2 phosphate + 2 GDP + KLMA 20093 translocate 3 in the cytoplasm. Biding of KLMA_20093-SRPC-SRC to the translocator SEC61C SRCPC and SRC dissociation, no gene assigned.
- 2 H2O + 2 GTP + KLMA 20093 translocate 2 -> H+ + 2 phosphate + 2 GDP + KLMA 20093 translocate 3 in the cytoplasm. Biding of KLMA_20093-SRPC-SRC to the translocator SEC61C alternative SRCPC and SRC dissociation, no gene assigned.
- KLMA 20098 peptide -> KLMA 20098 folding in the cytoplasm. KLMA_20098 folding into c, no gene assigned.
- KLMA 20098 folding -> KLMA 20098 misfolding in the cytoplasm. KLMA_20098 Misfolding, no gene assigned.
- KLMA 20098 misfolding -> KLMA 20098 subunit in the cytoplasm. KLMA_20098 Misfolding, no gene assigned.
- 338 ATP + 338 H2O + KLMA 20098 subunit -> 338 H+ + 338 ADP + 338 phosphate + 12 L-glycine + 16 L-serine + 17 L-glutamate + 9 L-glutamine + 17 L-aspartate + 32 L-alanine + 10 L-asparagine + 11 L-arginine + 10 L-threonine + 6 L-tryptophan + 4 L-methionine + 29 L-leucine + 16 L-valine + 13 L-isoleucine + 25 L-lysine + 16 L-proline + 6 L-histidine + 5 L-phenylalanine + 7 L-tyrosine in the cytoplasm. r_KLMA_20098_subunit_degradation, no gene assigned.
- KLMA 20099 peptide -> KLMA 20099 translocate 1 in the cytoplasm. KLMA_20099_Post_translation_PSTA_sec_RAC_complex, no gene assigned.
- ATP + H2O + KLMA 20099 translocate 1 -> H+ + ADP + phosphate + KLMA 20099 translocate 2 in the cytoplasm. KLMA_20099_Post_translation_PSTA_sec_Ssa1_Ydj1_Snl1_complex, no gene assigned.
- KLMA 20099 translocate 2 -> KLMA 20099 translocate 3 in the cytoplasm. KLMA_20099_Post_translation_PSTA_sec_SEC61SEC63C_complex, no gene assigned.
- KLMA 20110 peptide -> KLMA 20110 folding in the cytoplasm. KLMA_20110 folding into c, no gene assigned.
- KLMA 20110 folding -> KLMA 20110 misfolding in the cytoplasm. KLMA_20110 Misfolding, no gene assigned.
- KLMA 20110 misfolding -> KLMA 20110 subunit in the cytoplasm. KLMA_20110 Misfolding, no gene assigned.
- 1008 ATP + 1008 H2O + KLMA 20110 subunit -> 1008 H+ + 1008 ADP + 1008 phosphate + 39 L-glycine + 60 L-serine + 65 L-glutamate + 36 L-glutamine + 51 L-aspartate + 37 L-alanine + 53 L-asparagine + 42 L-arginine + 37 L-threonine + 9 L-cysteine + L-tryptophan + 14 L-methionine + 89 L-leucine + 46 L-valine + 55 L-isoleucine + 53 L-lysine + 33 L-proline + 13 L-histidine + 22 L-phenylalanine + 22 L-tyrosine in the cytoplasm. r_KLMA_20110_subunit_degradation, no gene assigned.
- KLMA 20114 peptide -> KLMA 20114 translocate 1 in the cytoplasm. KLMA_20114 signal peptide recognition, no gene assigned.
- KLMA 20114 translocate 1 -> KLMA 20114 translocate 2 in the cytoplasm. KLMA_20114 signal peptide recognition, no gene assigned.
- 2 H2O + 2 GTP + KLMA 20114 translocate 2 -> H+ + 2 phosphate + 2 GDP + KLMA 20114 translocate 3 in the cytoplasm. Biding of KLMA_20114-SRPC-SRC to the translocator SEC61C SRCPC and SRC dissociation, no gene assigned.
- 2 H2O + 2 GTP + KLMA 20114 translocate 2 -> H+ + 2 phosphate + 2 GDP + KLMA 20114 translocate 3 in the cytoplasm. Biding of KLMA_20114-SRPC-SRC to the translocator SEC61C alternative SRCPC and SRC dissociation, no gene assigned.
- KLMA 20129 peptide -> KLMA 20129 translocate 1 in the cytoplasm. KLMA_20129_Post_translation_PSTA_sec_RAC_complex, no gene assigned.
- ATP + H2O + KLMA 20129 translocate 1 -> H+ + ADP + phosphate + KLMA 20129 translocate 2 in the cytoplasm. KLMA_20129_Post_translation_PSTA_sec_Ssa1_Ydj1_Snl1_complex, no gene assigned.
- KLMA 20129 translocate 2 -> KLMA 20129 translocate 3 in the cytoplasm. KLMA_20129_Post_translation_PSTA_sec_SEC61SEC63C_complex, no gene assigned.
- KLMA 20151 peptide -> KLMA 20151 translocate 1 in the cytoplasm. KLMA_20151 signal peptide recognition, no gene assigned.
- KLMA 20151 translocate 1 -> KLMA 20151 translocate 2 in the cytoplasm. KLMA_20151 signal peptide recognition, no gene assigned.
- 2 H2O + 2 GTP + KLMA 20151 translocate 2 -> H+ + 2 phosphate + 2 GDP + KLMA 20151 translocate 3 in the cytoplasm. Biding of KLMA_20151-SRPC-SRC to the translocator SEC61C SRCPC and SRC dissociation, no gene assigned.
- 2 H2O + 2 GTP + KLMA 20151 translocate 2 -> H+ + 2 phosphate + 2 GDP + KLMA 20151 translocate 3 in the cytoplasm. Biding of KLMA_20151-SRPC-SRC to the translocator SEC61C alternative SRCPC and SRC dissociation, no gene assigned.
- KLMA 20153 peptide -> KLMA 20153 folding in the cytoplasm. KLMA_20153 folding into c, no gene assigned.
- KLMA 20153 folding -> KLMA 20153 misfolding in the cytoplasm. KLMA_20153 Misfolding, no gene assigned.
- KLMA 20153 misfolding -> KLMA 20153 subunit in the cytoplasm. KLMA_20153 Misfolding, no gene assigned.
- 556 ATP + 556 H2O + KLMA 20153 subunit -> 556 H+ + 556 ADP + 556 phosphate + 27 L-glycine + 35 L-serine + 18 L-glutamate + 20 L-glutamine + 26 L-aspartate + 21 L-alanine + 33 L-asparagine + 16 L-arginine + 18 L-threonine + 6 L-cysteine + 10 L-tryptophan + 14 L-methionine + 48 L-leucine + 34 L-valine + 21 L-isoleucine + 22 L-lysine + 21 L-proline + 7 L-histidine + 12 L-phenylalanine + 20 L-tyrosine in the cytoplasm. r_KLMA_20153_subunit_degradation, no gene assigned.
- KLMA 20155 peptide -> KLMA 20155 folding in the cytoplasm. KLMA_20155 folding into c, no gene assigned.
- KLMA 20155 folding -> KLMA 20155 misfolding in the cytoplasm. KLMA_20155 Misfolding, no gene assigned.
- KLMA 20155 misfolding -> KLMA 20155 subunit in the cytoplasm. KLMA_20155 Misfolding, no gene assigned.
- 917 ATP + 917 H2O + KLMA 20155 subunit -> 917 H+ + 917 ADP + 917 phosphate + 45 L-glycine + 53 L-serine + 55 L-glutamate + 26 L-glutamine + 40 L-aspartate + 40 L-alanine + 32 L-asparagine + 36 L-arginine + 40 L-threonine + 16 L-cysteine + 3 L-tryptophan + 13 L-methionine + 79 L-leucine + 46 L-valine + 51 L-isoleucine + 42 L-lysine + 25 L-proline + 23 L-histidine + 25 L-phenylalanine + 17 L-tyrosine in the cytoplasm. r_KLMA_20155_subunit_degradation, no gene assigned.
- KLMA 20165 peptide -> KLMA 20165 folding in the cytoplasm. KLMA_20165 folding into c, no gene assigned.
- KLMA 20165 folding -> KLMA 20165 misfolding in the cytoplasm. KLMA_20165 Misfolding, no gene assigned.
- KLMA 20165 misfolding -> KLMA 20165 subunit in the cytoplasm. KLMA_20165 Misfolding, no gene assigned.
- 295 ATP + 295 H2O + KLMA 20165 subunit -> 295 H+ + 295 ADP + 295 phosphate + 16 L-glycine + 12 L-serine + 15 L-glutamate + 9 L-glutamine + 18 L-aspartate + 14 L-alanine + 7 L-asparagine + 9 L-arginine + 10 L-threonine + 4 L-cysteine + 2 L-tryptophan + 9 L-methionine + 23 L-leucine + 13 L-valine + 14 L-isoleucine + 24 L-lysine + 16 L-proline + 5 L-histidine + 5 L-phenylalanine + 3 L-tyrosine in the cytoplasm. r_KLMA_20165_subunit_degradation, no gene assigned.
- KLMA 20181 peptide -> KLMA 20181 folding in the cytoplasm. KLMA_20181 folding into c, no gene assigned.
- KLMA 20181 folding -> KLMA 20181 misfolding in the cytoplasm. KLMA_20181 Misfolding, no gene assigned.
- KLMA 20181 misfolding -> KLMA 20181 subunit in the cytoplasm. KLMA_20181 Misfolding, no gene assigned.
- 479 ATP + 479 H2O + KLMA 20181 subunit -> 479 H+ + 479 ADP + 479 phosphate + 30 L-glycine + 13 L-serine + 29 L-glutamate + 20 L-glutamine + 17 L-aspartate + 20 L-alanine + 14 L-asparagine + 20 L-arginine + 14 L-threonine + 8 L-cysteine + 8 L-tryptophan + 12 L-methionine + 35 L-leucine + 29 L-valine + 21 L-isoleucine + 20 L-lysine + 20 L-proline + 10 L-histidine + 20 L-phenylalanine + 10 L-tyrosine in the cytoplasm. r_KLMA_20181_subunit_degradation, no gene assigned.
- KLMA 20193 peptide -> KLMA 20193 translocate 1 in the cytoplasm. KLMA_20193_Post_translation_PSTA_sec_RAC_complex, no gene assigned.
- ATP + H2O + KLMA 20193 translocate 1 -> H+ + ADP + phosphate + KLMA 20193 translocate 2 in the cytoplasm. KLMA_20193_Post_translation_PSTA_sec_Ssa1_Ydj1_Snl1_complex, no gene assigned.
- KLMA 20193 translocate 2 -> KLMA 20193 translocate 3 in the cytoplasm. KLMA_20193_Post_translation_PSTA_sec_SEC61SEC63C_complex, no gene assigned.
- KLMA 20202 peptide -> KLMA 20202 translocate 1 in the cytoplasm. KLMA_20202_Post_translation_PSTA_sec_RAC_complex, no gene assigned.
- ATP + H2O + KLMA 20202 translocate 1 -> H+ + ADP + phosphate + KLMA 20202 translocate 2 in the cytoplasm. KLMA_20202_Post_translation_PSTA_sec_Ssa1_Ydj1_Snl1_complex, no gene assigned.
- KLMA 20202 translocate 2 -> KLMA 20202 translocate 3 in the cytoplasm. KLMA_20202_Post_translation_PSTA_sec_SEC61SEC63C_complex, no gene assigned.
- KLMA 20208 peptide -> KLMA 20208 translocate 1 in the cytoplasm. KLMA_20208_Post_translation_PSTA_sec_RAC_complex, no gene assigned.
- ATP + H2O + KLMA 20208 translocate 1 -> H+ + ADP + phosphate + KLMA 20208 translocate 2 in the cytoplasm. KLMA_20208_Post_translation_PSTA_sec_Ssa1_Ydj1_Snl1_complex, no gene assigned.
- KLMA 20208 translocate 2 -> KLMA 20208 translocate 3 in the cytoplasm. KLMA_20208_Post_translation_PSTA_sec_SEC61SEC63C_complex, no gene assigned.
- KLMA 20220 peptide -> KLMA 20220 folding in the cytoplasm. KLMA_20220 folding into c, no gene assigned.
- KLMA 20220 folding -> KLMA 20220 misfolding in the cytoplasm. KLMA_20220 Misfolding, no gene assigned.
- KLMA 20220 misfolding -> KLMA 20220 subunit in the cytoplasm. KLMA_20220 Misfolding, no gene assigned.
- 534 ATP + 534 H2O + KLMA 20220 subunit -> 534 H+ + 534 ADP + 534 phosphate + 49 L-glycine + 26 L-serine + 25 L-glutamate + 16 L-glutamine + 16 L-aspartate + 42 L-alanine + 17 L-asparagine + 14 L-arginine + 21 L-threonine + 6 L-cysteine + 11 L-methionine + 38 L-leucine + 34 L-valine + 26 L-isoleucine + 30 L-lysine + 15 L-proline + 5 L-histidine + 13 L-phenylalanine + 8 L-tyrosine in the cytoplasm. r_KLMA_20220_subunit_degradation, no gene assigned.
- KLMA 20221 peptide -> KLMA 20221 translocate 1 in the cytoplasm. KLMA_20221 signal peptide recognition, no gene assigned.
- KLMA 20221 translocate 1 -> KLMA 20221 translocate 2 in the cytoplasm. KLMA_20221 signal peptide recognition, no gene assigned.
- 2 H2O + 2 GTP + KLMA 20221 translocate 2 -> H+ + 2 phosphate + 2 GDP + KLMA 20221 translocate 3 in the cytoplasm. Biding of KLMA_20221-SRPC-SRC to the translocator SEC61C SRCPC and SRC dissociation, no gene assigned.
- 2 H2O + 2 GTP + KLMA 20221 translocate 2 -> H+ + 2 phosphate + 2 GDP + KLMA 20221 translocate 3 in the cytoplasm. Biding of KLMA_20221-SRPC-SRC to the translocator SEC61C alternative SRCPC and SRC dissociation, no gene assigned.
- KLMA 20246 peptide -> KLMA 20246 folding in the cytoplasm. KLMA_20246 folding into c, no gene assigned.
- KLMA 20246 folding -> KLMA 20246 misfolding in the cytoplasm. KLMA_20246 Misfolding, no gene assigned.
- KLMA 20246 misfolding -> KLMA 20246 subunit in the cytoplasm. KLMA_20246 Misfolding, no gene assigned.
- 516 ATP + 516 H2O + KLMA 20246 subunit -> 516 H+ + 516 ADP + 516 phosphate + 19 L-glycine + 36 L-serine + 31 L-glutamate + 15 L-glutamine + 23 L-aspartate + 30 L-alanine + 17 L-asparagine + 12 L-arginine + 31 L-threonine + 4 L-cysteine + 6 L-tryptophan + 7 L-methionine + 43 L-leucine + 20 L-valine + 17 L-isoleucine + 31 L-lysine + 17 L-proline + 7 L-histidine + 20 L-phenylalanine + 12 L-tyrosine in the cytoplasm. r_KLMA_20246_subunit_degradation, no gene assigned.
- KLMA 20256 peptide -> KLMA 20256 folding in the cytoplasm. KLMA_20256 folding into c, no gene assigned.
- KLMA 20256 folding -> KLMA 20256 misfolding in the cytoplasm. KLMA_20256 Misfolding, no gene assigned.
- KLMA 20256 misfolding -> KLMA 20256 subunit in the cytoplasm. KLMA_20256 Misfolding, no gene assigned.
- 1173 ATP + 1173 H2O + KLMA 20256 subunit -> 1173 H+ + 1173 ADP + 1173 phosphate + 55 L-glycine + 54 L-serine + 65 L-glutamate + 44 L-glutamine + 60 L-aspartate + 53 L-alanine + 49 L-asparagine + 44 L-arginine + 45 L-threonine + 5 L-cysteine + 17 L-tryptophan + 15 L-methionine + 80 L-leucine + 53 L-valine + 70 L-isoleucine + 59 L-lysine + 36 L-proline + 23 L-histidine + 41 L-phenylalanine + 36 L-tyrosine in the cytoplasm. r_KLMA_20256_subunit_degradation, no gene assigned.
- KLMA 20258 peptide -> KLMA 20258 translocate 1 in the cytoplasm. KLMA_20258_Post_translation_PSTA_sec_RAC_complex, no gene assigned.
- ATP + H2O + KLMA 20258 translocate 1 -> H+ + ADP + phosphate + KLMA 20258 translocate 2 in the cytoplasm. KLMA_20258_Post_translation_PSTA_sec_Ssa1_Ydj1_Snl1_complex, no gene assigned.
- KLMA 20258 translocate 2 -> KLMA 20258 translocate 3 in the cytoplasm. KLMA_20258_Post_translation_PSTA_sec_SEC61SEC63C_complex, no gene assigned.
- KLMA 20259 peptide -> KLMA 20259 folding in the cytoplasm. KLMA_20259 folding into c, no gene assigned.
- KLMA 20259 folding -> KLMA 20259 misfolding in the cytoplasm. KLMA_20259 Misfolding, no gene assigned.
- KLMA 20259 misfolding -> KLMA 20259 subunit in the cytoplasm. KLMA_20259 Misfolding, no gene assigned.
- 646 ATP + 646 H2O + KLMA 20259 subunit -> 646 H+ + 646 ADP + 646 phosphate + 37 L-glycine + 42 L-serine + 35 L-glutamate + 17 L-glutamine + 32 L-aspartate + 27 L-alanine + 13 L-asparagine + 17 L-arginine + 25 L-threonine + 5 L-cysteine + 8 L-tryptophan + 11 L-methionine + 38 L-leucine + 27 L-valine + 37 L-isoleucine + 36 L-lysine + 30 L-proline + 13 L-histidine + 28 L-phenylalanine + 20 L-tyrosine in the cytoplasm. r_KLMA_20259_subunit_degradation, no gene assigned.
- KLMA 20262 peptide -> KLMA 20262 translocate 1 in the cytoplasm. KLMA_20262_Post_translation_PSTA_sec_RAC_complex, no gene assigned.
- ATP + H2O + KLMA 20262 translocate 1 -> H+ + ADP + phosphate + KLMA 20262 translocate 2 in the cytoplasm. KLMA_20262_Post_translation_PSTA_sec_Ssa1_Ydj1_Snl1_complex, no gene assigned.
- KLMA 20262 translocate 2 -> KLMA 20262 translocate 3 in the cytoplasm. KLMA_20262_Post_translation_PSTA_sec_SEC61SEC63C_complex, no gene assigned.
- KLMA 20272 peptide -> KLMA 20272 translocate 1 in the cytoplasm. KLMA_20272 signal peptide recognition, no gene assigned.
- KLMA 20272 translocate 1 -> KLMA 20272 translocate 2 in the cytoplasm. KLMA_20272 signal peptide recognition, no gene assigned.
- 2 H2O + 2 GTP + KLMA 20272 translocate 2 -> H+ + 2 phosphate + 2 GDP + KLMA 20272 translocate 3 in the cytoplasm. Biding of KLMA_20272-SRPC-SRC to the translocator SEC61C SRCPC and SRC dissociation, no gene assigned.
- 2 H2O + 2 GTP + KLMA 20272 translocate 2 -> H+ + 2 phosphate + 2 GDP + KLMA 20272 translocate 3 in the cytoplasm. Biding of KLMA_20272-SRPC-SRC to the translocator SEC61C alternative SRCPC and SRC dissociation, no gene assigned.
- KLMA 20276 peptide -> KLMA 20276 folding in the cytoplasm. KLMA_20276 folding into c, no gene assigned.
- KLMA 20276 folding -> KLMA 20276 misfolding in the cytoplasm. KLMA_20276 Misfolding, no gene assigned.
- KLMA 20276 misfolding -> KLMA 20276 subunit in the cytoplasm. KLMA_20276 Misfolding, no gene assigned.
- 799 ATP + 799 H2O + KLMA 20276 subunit -> 799 H+ + 799 ADP + 799 phosphate + 31 L-glycine + 49 L-serine + 45 L-glutamate + 27 L-glutamine + 41 L-aspartate + 30 L-alanine + 29 L-asparagine + 25 L-arginine + 28 L-threonine + 12 L-cysteine + 13 L-tryptophan + 13 L-methionine + 66 L-leucine + 35 L-valine + 38 L-isoleucine + 35 L-lysine + 35 L-proline + 17 L-histidine + 25 L-phenylalanine + 22 L-tyrosine in the cytoplasm. r_KLMA_20276_subunit_degradation, no gene assigned.
- KLMA 20284 peptide -> KLMA 20284 translocate 1 in the cytoplasm. KLMA_20284 signal peptide recognition, no gene assigned.
- KLMA 20284 translocate 1 -> KLMA 20284 translocate 2 in the cytoplasm. KLMA_20284 signal peptide recognition, no gene assigned.
- 2 H2O + 2 GTP + KLMA 20284 translocate 2 -> H+ + 2 phosphate + 2 GDP + KLMA 20284 translocate 3 in the cytoplasm. Biding of KLMA_20284-SRPC-SRC to the translocator SEC61C SRCPC and SRC dissociation, no gene assigned.
- 2 H2O + 2 GTP + KLMA 20284 translocate 2 -> H+ + 2 phosphate + 2 GDP + KLMA 20284 translocate 3 in the cytoplasm. Biding of KLMA_20284-SRPC-SRC to the translocator SEC61C alternative SRCPC and SRC dissociation, no gene assigned.
- KLMA 20288 peptide -> KLMA 20288 folding in the cytoplasm. KLMA_20288 folding into c, no gene assigned.
- KLMA 20288 folding -> KLMA 20288 misfolding in the cytoplasm. KLMA_20288 Misfolding, no gene assigned.
- KLMA 20288 misfolding -> KLMA 20288 subunit in the cytoplasm. KLMA_20288 Misfolding, no gene assigned.
- 640 ATP + 640 H2O + KLMA 20288 subunit -> 640 H+ + 640 ADP + 640 phosphate + 34 L-glycine + 35 L-serine + 31 L-glutamate + 11 L-glutamine + 36 L-aspartate + 34 L-alanine + 22 L-asparagine + 13 L-arginine + 32 L-threonine + 2 L-cysteine + 4 L-tryptophan + 7 L-methionine + 49 L-leucine + 38 L-valine + 41 L-isoleucine + 42 L-lysine + 20 L-proline + 13 L-histidine + 16 L-phenylalanine + 14 L-tyrosine in the cytoplasm. r_KLMA_20288_subunit_degradation, no gene assigned.
- KLMA 20290 peptide -> KLMA 20290 folding in the cytoplasm. KLMA_20290 folding into c, no gene assigned.
- KLMA 20290 folding -> KLMA 20290 misfolding in the cytoplasm. KLMA_20290 Misfolding, no gene assigned.
- KLMA 20290 misfolding -> KLMA 20290 subunit in the cytoplasm. KLMA_20290 Misfolding, no gene assigned.
- 445 ATP + 445 H2O + KLMA 20290 subunit -> 445 H+ + 445 ADP + 445 phosphate + 28 L-glycine + 19 L-serine + 22 L-glutamate + 7 L-glutamine + 22 L-aspartate + 33 L-alanine + 8 L-asparagine + 19 L-arginine + 9 L-threonine + 9 L-cysteine + 2 L-tryptophan + 8 L-methionine + 33 L-leucine + 21 L-valine + 27 L-isoleucine + 20 L-lysine + 19 L-proline + 10 L-histidine + 14 L-phenylalanine + 14 L-tyrosine in the cytoplasm. r_KLMA_20290_subunit_degradation, no gene assigned.
- KLMA 20296 peptide -> KLMA 20296 folding in the cytoplasm. KLMA_20296 folding into c, no gene assigned.
- KLMA 20296 folding -> KLMA 20296 misfolding in the cytoplasm. KLMA_20296 Misfolding, no gene assigned.
- KLMA 20296 misfolding -> KLMA 20296 subunit in the cytoplasm. KLMA_20296 Misfolding, no gene assigned.
- 462 ATP + 462 H2O + KLMA 20296 subunit -> 462 H+ + 462 ADP + 462 phosphate + 24 L-glycine + 36 L-serine + 19 L-glutamate + 7 L-glutamine + 23 L-aspartate + 24 L-alanine + 14 L-asparagine + 19 L-arginine + 26 L-threonine + 3 L-cysteine + 3 L-tryptophan + 9 L-methionine + 21 L-leucine + 23 L-valine + 31 L-isoleucine + 23 L-lysine + 17 L-proline + 9 L-histidine + 12 L-phenylalanine + 14 L-tyrosine in the cytoplasm. r_KLMA_20296_subunit_degradation, no gene assigned.
- KLMA 20304 peptide -> KLMA 20304 folding in the cytoplasm. KLMA_20304 folding into c, no gene assigned.
- KLMA 20304 folding -> KLMA 20304 misfolding in the cytoplasm. KLMA_20304 Misfolding, no gene assigned.
- KLMA 20304 misfolding -> KLMA 20304 subunit in the cytoplasm. KLMA_20304 Misfolding, no gene assigned.
- 464 ATP + 464 H2O + KLMA 20304 subunit -> 464 H+ + 464 ADP + 464 phosphate + 28 L-glycine + 38 L-serine + 14 L-glutamate + 21 L-glutamine + 18 L-aspartate + 25 L-alanine + 12 L-asparagine + 6 L-arginine + 25 L-threonine + 4 L-cysteine + 3 L-tryptophan + 5 L-methionine + 36 L-leucine + 34 L-valine + 24 L-isoleucine + 25 L-lysine + 11 L-proline + 7 L-histidine + 13 L-phenylalanine + 9 L-tyrosine in the cytoplasm. r_KLMA_20304_subunit_degradation, no gene assigned.
- KLMA 20305 peptide -> KLMA 20305 folding in the cytoplasm. KLMA_20305 folding into c, no gene assigned.
- KLMA 20305 folding -> KLMA 20305 misfolding in the cytoplasm. KLMA_20305 Misfolding, no gene assigned.
- KLMA 20305 misfolding -> KLMA 20305 subunit in the cytoplasm. KLMA_20305 Misfolding, no gene assigned.
- 609 ATP + 609 H2O + KLMA 20305 subunit -> 609 H+ + 609 ADP + 609 phosphate + 36 L-glycine + 28 L-serine + 34 L-glutamate + 17 L-glutamine + 22 L-aspartate + 38 L-alanine + 19 L-asparagine + 23 L-arginine + 24 L-threonine + 4 L-cysteine + 2 L-tryptophan + 12 L-methionine + 39 L-leucine + 32 L-valine + 29 L-isoleucine + 33 L-lysine + 26 L-proline + 13 L-histidine + 18 L-phenylalanine + 21 L-tyrosine in the cytoplasm. r_KLMA_20305_subunit_degradation, no gene assigned.
- KLMA 20308 peptide -> KLMA 20308 translocate 1 in the cytoplasm. KLMA_20308_Post_translation_PSTA_sec_RAC_complex, no gene assigned.
- ATP + H2O + KLMA 20308 translocate 1 -> H+ + ADP + phosphate + KLMA 20308 translocate 2 in the cytoplasm. KLMA_20308_Post_translation_PSTA_sec_Ssa1_Ydj1_Snl1_complex, no gene assigned.
- KLMA 20308 translocate 2 -> KLMA 20308 translocate 3 in the cytoplasm. KLMA_20308_Post_translation_PSTA_sec_SEC61SEC63C_complex, no gene assigned.
- KLMA 20319 peptide -> KLMA 20319 translocate 1 in the cytoplasm. KLMA_20319 signal peptide recognition, no gene assigned.
- KLMA 20319 translocate 1 -> KLMA 20319 translocate 2 in the cytoplasm. KLMA_20319 signal peptide recognition, no gene assigned.
- 2 H2O + 2 GTP + KLMA 20319 translocate 2 -> H+ + 2 phosphate + 2 GDP + KLMA 20319 translocate 3 in the cytoplasm. Biding of KLMA_20319-SRPC-SRC to the translocator SEC61C SRCPC and SRC dissociation, no gene assigned.
- 2 H2O + 2 GTP + KLMA 20319 translocate 2 -> H+ + 2 phosphate + 2 GDP + KLMA 20319 translocate 3 in the cytoplasm. Biding of KLMA_20319-SRPC-SRC to the translocator SEC61C alternative SRCPC and SRC dissociation, no gene assigned.
- KLMA 20323 peptide -> KLMA 20323 translocate 1 in the cytoplasm. KLMA_20323_Post_translation_PSTA_sec_RAC_complex, no gene assigned.
- ATP + H2O + KLMA 20323 translocate 1 -> H+ + ADP + phosphate + KLMA 20323 translocate 2 in the cytoplasm. KLMA_20323_Post_translation_PSTA_sec_Ssa1_Ydj1_Snl1_complex, no gene assigned.
- KLMA 20323 translocate 2 -> KLMA 20323 translocate 3 in the cytoplasm. KLMA_20323_Post_translation_PSTA_sec_SEC61SEC63C_complex, no gene assigned.
- KLMA 20326 peptide -> KLMA 20326 translocate 1 in the cytoplasm. KLMA_20326_Post_translation_PSTA_sec_RAC_complex, no gene assigned.
- ATP + H2O + KLMA 20326 translocate 1 -> H+ + ADP + phosphate + KLMA 20326 translocate 2 in the cytoplasm. KLMA_20326_Post_translation_PSTA_sec_Ssa1_Ydj1_Snl1_complex, no gene assigned.
- KLMA 20326 translocate 2 -> KLMA 20326 translocate 3 in the cytoplasm. KLMA_20326_Post_translation_PSTA_sec_SEC61SEC63C_complex, no gene assigned.
- KLMA 20331 peptide -> KLMA 20331 folding in the cytoplasm. KLMA_20331 folding into c, no gene assigned.
- KLMA 20331 folding -> KLMA 20331 misfolding in the cytoplasm. KLMA_20331 Misfolding, no gene assigned.
- KLMA 20331 misfolding -> KLMA 20331 subunit in the cytoplasm. KLMA_20331 Misfolding, no gene assigned.
- 483 ATP + 483 H2O + KLMA 20331 subunit -> 483 H+ + 483 ADP + 483 phosphate + 16 L-glycine + 21 L-serine + 34 L-glutamate + 16 L-glutamine + 19 L-aspartate + 22 L-alanine + 19 L-asparagine + 17 L-arginine + 19 L-threonine + 6 L-cysteine + 7 L-tryptophan + 7 L-methionine + 37 L-leucine + 21 L-valine + 9 L-isoleucine + 30 L-lysine + 27 L-proline + 12 L-histidine + 18 L-phenylalanine + 16 L-tyrosine in the cytoplasm. r_KLMA_20331_subunit_degradation, no gene assigned.
- KLMA 20332 peptide -> KLMA 20332 folding in the cytoplasm. KLMA_20332 folding into c, no gene assigned.
- KLMA 20332 folding -> KLMA 20332 misfolding in the cytoplasm. KLMA_20332 Misfolding, no gene assigned.
- KLMA 20332 misfolding -> KLMA 20332 subunit in the cytoplasm. KLMA_20332 Misfolding, no gene assigned.
- 898 ATP + 898 H2O + KLMA 20332 subunit -> 898 H+ + 898 ADP + 898 phosphate + 52 L-glycine + 39 L-serine + 42 L-glutamate + 14 L-glutamine + 51 L-aspartate + 43 L-alanine + 38 L-asparagine + 19 L-arginine + 53 L-threonine + 14 L-cysteine + 6 L-tryptophan + 9 L-methionine + 58 L-leucine + 49 L-valine + 37 L-isoleucine + 50 L-lysine + 38 L-proline + 14 L-histidine + 33 L-phenylalanine + 33 L-tyrosine in the cytoplasm. r_KLMA_20332_subunit_degradation, no gene assigned.
- KLMA 20333 peptide -> KLMA 20333 folding in the cytoplasm. KLMA_20333 folding into c, no gene assigned.
- KLMA 20333 folding -> KLMA 20333 misfolding in the cytoplasm. KLMA_20333 Misfolding, no gene assigned.
- KLMA 20333 misfolding -> KLMA 20333 subunit in the cytoplasm. KLMA_20333 Misfolding, no gene assigned.
- 657 ATP + 657 H2O + KLMA 20333 subunit -> 657 H+ + 657 ADP + 657 phosphate + 36 L-glycine + 38 L-serine + 36 L-glutamate + 16 L-glutamine + 26 L-aspartate + 32 L-alanine + 26 L-asparagine + 13 L-arginine + 26 L-threonine + 13 L-cysteine + 3 L-tryptophan + 10 L-methionine + 50 L-leucine + 37 L-valine + 30 L-isoleucine + 38 L-lysine + 24 L-proline + 7 L-histidine + 25 L-phenylalanine + 21 L-tyrosine in the cytoplasm. r_KLMA_20333_subunit_degradation, no gene assigned.
- KLMA 20354 peptide -> KLMA 20354 folding in the cytoplasm. KLMA_20354 folding into c, no gene assigned.
- KLMA 20354 folding -> KLMA 20354 misfolding in the cytoplasm. KLMA_20354 Misfolding, no gene assigned.
- KLMA 20354 misfolding -> KLMA 20354 subunit in the cytoplasm. KLMA_20354 Misfolding, no gene assigned.
- 507 ATP + 507 H2O + KLMA 20354 subunit -> 507 H+ + 507 ADP + 507 phosphate + 29 L-glycine + 31 L-serine + 21 L-glutamate + 13 L-glutamine + 20 L-aspartate + 44 L-alanine + 20 L-asparagine + 12 L-arginine + 25 L-threonine + 2 L-tryptophan + 4 L-methionine + 39 L-leucine + 30 L-valine + 25 L-isoleucine + 21 L-lysine + 17 L-proline + 14 L-histidine + 13 L-phenylalanine + 11 L-tyrosine in the cytoplasm. r_KLMA_20354_subunit_degradation, no gene assigned.
- KLMA 20366 peptide -> KLMA 20366 translocate 1 in the cytoplasm. KLMA_20366 signal peptide recognition, no gene assigned.
- KLMA 20366 translocate 1 -> KLMA 20366 translocate 2 in the cytoplasm. KLMA_20366 signal peptide recognition, no gene assigned.
- 2 H2O + 2 GTP + KLMA 20366 translocate 2 -> H+ + 2 phosphate + 2 GDP + KLMA 20366 translocate 3 in the cytoplasm. Biding of KLMA_20366-SRPC-SRC to the translocator SEC61C SRCPC and SRC dissociation, no gene assigned.
- 2 H2O + 2 GTP + KLMA 20366 translocate 2 -> H+ + 2 phosphate + 2 GDP + KLMA 20366 translocate 3 in the cytoplasm. Biding of KLMA_20366-SRPC-SRC to the translocator SEC61C alternative SRCPC and SRC dissociation, no gene assigned.
- KLMA 20368 peptide -> KLMA 20368 translocate 1 in the cytoplasm. KLMA_20368_Post_translation_PSTA_sec_RAC_complex, no gene assigned.
- ATP + H2O + KLMA 20368 translocate 1 -> H+ + ADP + phosphate + KLMA 20368 translocate 2 in the cytoplasm. KLMA_20368_Post_translation_PSTA_sec_Ssa1_Ydj1_Snl1_complex, no gene assigned.
- KLMA 20368 translocate 2 -> KLMA 20368 translocate 3 in the cytoplasm. KLMA_20368_Post_translation_PSTA_sec_SEC61SEC63C_complex, no gene assigned.
- KLMA 20370 peptide -> KLMA 20370 folding in the cytoplasm. KLMA_20370 folding into c, no gene assigned.
- KLMA 20370 folding -> KLMA 20370 misfolding in the cytoplasm. KLMA_20370 Misfolding, no gene assigned.
- KLMA 20370 misfolding -> KLMA 20370 subunit in the cytoplasm. KLMA_20370 Misfolding, no gene assigned.
- 633 ATP + 633 H2O + KLMA 20370 subunit -> 633 H+ + 633 ADP + 633 phosphate + 30 L-glycine + 38 L-serine + 37 L-glutamate + 23 L-glutamine + 25 L-aspartate + 30 L-alanine + 28 L-asparagine + 15 L-arginine + 26 L-threonine + 2 L-cysteine + 6 L-tryptophan + 5 L-methionine + 52 L-leucine + 26 L-valine + 31 L-isoleucine + 37 L-lysine + 25 L-proline + 7 L-histidine + 29 L-phenylalanine + 16 L-tyrosine in the cytoplasm. r_KLMA_20370_subunit_degradation, no gene assigned.
- KLMA 20377 peptide -> KLMA 20377 folding in the cytoplasm. KLMA_20377 folding into c, no gene assigned.
- KLMA 20377 folding -> KLMA 20377 misfolding in the cytoplasm. KLMA_20377 Misfolding, no gene assigned.
- KLMA 20377 misfolding -> KLMA 20377 subunit in the cytoplasm. KLMA_20377 Misfolding, no gene assigned.
- 351 ATP + 351 H2O + KLMA 20377 subunit -> 351 H+ + 351 ADP + 351 phosphate + 18 L-glycine + 13 L-serine + 15 L-glutamate + 10 L-glutamine + 22 L-aspartate + 19 L-alanine + 10 L-asparagine + 10 L-arginine + 20 L-threonine + 5 L-cysteine + 3 L-tryptophan + 5 L-methionine + 22 L-leucine + 18 L-valine + 17 L-isoleucine + 19 L-lysine + 13 L-proline + 8 L-histidine + 17 L-phenylalanine + 7 L-tyrosine in the cytoplasm. r_KLMA_20377_subunit_degradation, no gene assigned.
- KLMA 20402 peptide -> KLMA 20402 translocate 1 in the cytoplasm. KLMA_20402 signal peptide recognition, no gene assigned.
- KLMA 20402 translocate 1 -> KLMA 20402 translocate 2 in the cytoplasm. KLMA_20402 signal peptide recognition, no gene assigned.
- 2 H2O + 2 GTP + KLMA 20402 translocate 2 -> H+ + 2 phosphate + 2 GDP + KLMA 20402 translocate 3 in the cytoplasm. Biding of KLMA_20402-SRPC-SRC to the translocator SEC61C SRCPC and SRC dissociation, no gene assigned.
- 2 H2O + 2 GTP + KLMA 20402 translocate 2 -> H+ + 2 phosphate + 2 GDP + KLMA 20402 translocate 3 in the cytoplasm. Biding of KLMA_20402-SRPC-SRC to the translocator SEC61C alternative SRCPC and SRC dissociation, no gene assigned.
- KLMA 20405 peptide -> KLMA 20405 translocate 1 in the cytoplasm. KLMA_20405 signal peptide recognition, no gene assigned.
- KLMA 20405 translocate 1 -> KLMA 20405 translocate 2 in the cytoplasm. KLMA_20405 signal peptide recognition, no gene assigned.
- 2 H2O + 2 GTP + KLMA 20405 translocate 2 -> H+ + 2 phosphate + 2 GDP + KLMA 20405 translocate 3 in the cytoplasm. Biding of KLMA_20405-SRPC-SRC to the translocator SEC61C SRCPC and SRC dissociation, no gene assigned.
- 2 H2O + 2 GTP + KLMA 20405 translocate 2 -> H+ + 2 phosphate + 2 GDP + KLMA 20405 translocate 3 in the cytoplasm. Biding of KLMA_20405-SRPC-SRC to the translocator SEC61C alternative SRCPC and SRC dissociation, no gene assigned.
- KLMA 20407 peptide -> KLMA 20407 folding in the cytoplasm. KLMA_20407 folding into c, no gene assigned.
- KLMA 20407 folding -> KLMA 20407 misfolding in the cytoplasm. KLMA_20407 Misfolding, no gene assigned.
- KLMA 20407 misfolding -> KLMA 20407 subunit in the cytoplasm. KLMA_20407 Misfolding, no gene assigned.
- 209 ATP + 209 H2O + KLMA 20407 subunit -> 209 H+ + 209 ADP + 209 phosphate + 13 L-glycine + 12 L-serine + 14 L-glutamate + 6 L-glutamine + 6 L-aspartate + 5 L-alanine + 9 L-asparagine + L-arginine + 3 L-threonine + 4 L-cysteine + L-tryptophan + 2 L-methionine + 15 L-leucine + 15 L-valine + 5 L-isoleucine + 21 L-lysine + 9 L-proline + L-histidine + 13 L-phenylalanine + 7 L-tyrosine in the cytoplasm. r_KLMA_20407_subunit_degradation, no gene assigned.
- KLMA 20413 peptide -> KLMA 20413 folding in the cytoplasm. KLMA_20413 folding into c, no gene assigned.
- KLMA 20413 folding -> KLMA 20413 misfolding in the cytoplasm. KLMA_20413 Misfolding, no gene assigned.
- KLMA 20413 misfolding -> KLMA 20413 subunit in the cytoplasm. KLMA_20413 Misfolding, no gene assigned.
- 717 ATP + 717 H2O + KLMA 20413 subunit -> 717 H+ + 717 ADP + 717 phosphate + 52 L-glycine + 32 L-serine + 37 L-glutamate + 16 L-glutamine + 38 L-aspartate + 42 L-alanine + 23 L-asparagine + 20 L-arginine + 31 L-threonine + 9 L-cysteine + 5 L-tryptophan + 7 L-methionine + 48 L-leucine + 44 L-valine + 30 L-isoleucine + 42 L-lysine + 22 L-proline + 9 L-histidine + 24 L-phenylalanine + 22 L-tyrosine in the cytoplasm. r_KLMA_20413_subunit_degradation, no gene assigned.
- KLMA 20414 peptide -> KLMA 20414 folding in the cytoplasm. KLMA_20414 folding into c, no gene assigned.
- KLMA 20414 folding -> KLMA 20414 misfolding in the cytoplasm. KLMA_20414 Misfolding, no gene assigned.
- KLMA 20414 misfolding -> KLMA 20414 subunit in the cytoplasm. KLMA_20414 Misfolding, no gene assigned.
- 473 ATP + 473 H2O + KLMA 20414 subunit -> 473 H+ + 473 ADP + 473 phosphate + 31 L-glycine + 21 L-serine + 21 L-glutamate + 16 L-glutamine + 23 L-aspartate + 32 L-alanine + 15 L-asparagine + 15 L-arginine + 21 L-threonine + 7 L-cysteine + L-tryptophan + 9 L-methionine + 33 L-leucine + 27 L-valine + 23 L-isoleucine + 26 L-lysine + 18 L-proline + 9 L-histidine + 11 L-phenylalanine + 6 L-tyrosine in the cytoplasm. r_KLMA_20414_subunit_degradation, no gene assigned.
- KLMA 20423 peptide -> KLMA 20423 translocate 1 in the cytoplasm. KLMA_20423 signal peptide recognition, no gene assigned.
- KLMA 20423 translocate 1 -> KLMA 20423 translocate 2 in the cytoplasm. KLMA_20423 signal peptide recognition, no gene assigned.
- 2 H2O + 2 GTP + KLMA 20423 translocate 2 -> H+ + 2 phosphate + 2 GDP + KLMA 20423 translocate 3 in the cytoplasm. Biding of KLMA_20423-SRPC-SRC to the translocator SEC61C SRCPC and SRC dissociation, no gene assigned.
- 2 H2O + 2 GTP + KLMA 20423 translocate 2 -> H+ + 2 phosphate + 2 GDP + KLMA 20423 translocate 3 in the cytoplasm. Biding of KLMA_20423-SRPC-SRC to the translocator SEC61C alternative SRCPC and SRC dissociation, no gene assigned.
- KLMA 20424 peptide -> KLMA 20424 translocate 1 in the cytoplasm. KLMA_20424 signal peptide recognition, no gene assigned.
- KLMA 20424 translocate 1 -> KLMA 20424 translocate 2 in the cytoplasm. KLMA_20424 signal peptide recognition, no gene assigned.
- 2 H2O + 2 GTP + KLMA 20424 translocate 2 -> H+ + 2 phosphate + 2 GDP + KLMA 20424 translocate 3 in the cytoplasm. Biding of KLMA_20424-SRPC-SRC to the translocator SEC61C SRCPC and SRC dissociation, no gene assigned.
- 2 H2O + 2 GTP + KLMA 20424 translocate 2 -> H+ + 2 phosphate + 2 GDP + KLMA 20424 translocate 3 in the cytoplasm. Biding of KLMA_20424-SRPC-SRC to the translocator SEC61C alternative SRCPC and SRC dissociation, no gene assigned.
- KLMA 20431 peptide -> KLMA 20431 folding in the cytoplasm. KLMA_20431 folding into c, no gene assigned.
- KLMA 20431 folding -> KLMA 20431 misfolding in the cytoplasm. KLMA_20431 Misfolding, no gene assigned.
- KLMA 20431 misfolding -> KLMA 20431 subunit in the cytoplasm. KLMA_20431 Misfolding, no gene assigned.
- 586 ATP + 586 H2O + KLMA 20431 subunit -> 586 H+ + 586 ADP + 586 phosphate + 33 L-glycine + 35 L-serine + 31 L-glutamate + 14 L-glutamine + 25 L-aspartate + 21 L-alanine + 23 L-asparagine + 22 L-arginine + 34 L-threonine + 5 L-cysteine + 5 L-tryptophan + 7 L-methionine + 51 L-leucine + 16 L-valine + 31 L-isoleucine + 29 L-lysine + 21 L-proline + 9 L-histidine + 17 L-phenylalanine + 23 L-tyrosine in the cytoplasm. r_KLMA_20431_subunit_degradation, no gene assigned.
- KLMA 20433 peptide -> KLMA 20433 translocate 1 in the cytoplasm. KLMA_20433_Post_translation_PSTA_sec_RAC_complex, no gene assigned.
- ATP + H2O + KLMA 20433 translocate 1 -> H+ + ADP + phosphate + KLMA 20433 translocate 2 in the cytoplasm. KLMA_20433_Post_translation_PSTA_sec_Ssa1_Ydj1_Snl1_complex, no gene assigned.
- KLMA 20433 translocate 2 -> KLMA 20433 translocate 3 in the cytoplasm. KLMA_20433_Post_translation_PSTA_sec_SEC61SEC63C_complex, no gene assigned.
- KLMA 20447 peptide -> KLMA 20447 folding in the cytoplasm. KLMA_20447 folding into c, no gene assigned.
- KLMA 20447 folding -> KLMA 20447 misfolding in the cytoplasm. KLMA_20447 Misfolding, no gene assigned.
- KLMA 20447 misfolding -> KLMA 20447 subunit in the cytoplasm. KLMA_20447 Misfolding, no gene assigned.
- 664 ATP + 664 H2O + KLMA 20447 subunit -> 664 H+ + 664 ADP + 664 phosphate + 10 L-glycine + 37 L-serine + 47 L-glutamate + 18 L-glutamine + 41 L-aspartate + 19 L-alanine + 29 L-asparagine + 18 L-arginine + 24 L-threonine + 5 L-cysteine + 5 L-tryptophan + 10 L-methionine + 48 L-leucine + 27 L-valine + 49 L-isoleucine + 35 L-lysine + 23 L-proline + 12 L-histidine + 29 L-phenylalanine + 26 L-tyrosine in the cytoplasm. r_KLMA_20447_subunit_degradation, no gene assigned.
- KLMA 20454 peptide -> KLMA 20454 folding in the cytoplasm. KLMA_20454 folding into c, no gene assigned.
- KLMA 20454 folding -> KLMA 20454 misfolding in the cytoplasm. KLMA_20454 Misfolding, no gene assigned.
- KLMA 20454 misfolding -> KLMA 20454 subunit in the cytoplasm. KLMA_20454 Misfolding, no gene assigned.
- 517 ATP + 517 H2O + KLMA 20454 subunit -> 517 H+ + 517 ADP + 517 phosphate + 27 L-glycine + 41 L-serine + 16 L-glutamate + 19 L-glutamine + 22 L-aspartate + 34 L-alanine + 16 L-asparagine + 5 L-arginine + 21 L-threonine + 7 L-cysteine + 4 L-tryptophan + 6 L-methionine + 41 L-leucine + 30 L-valine + 26 L-isoleucine + 25 L-lysine + 21 L-proline + 13 L-histidine + 16 L-phenylalanine + 9 L-tyrosine in the cytoplasm. r_KLMA_20454_subunit_degradation, no gene assigned.
- KLMA 20459 peptide -> KLMA 20459 folding in the cytoplasm. KLMA_20459 folding into c, no gene assigned.
- KLMA 20459 folding -> KLMA 20459 misfolding in the cytoplasm. KLMA_20459 Misfolding, no gene assigned.
- KLMA 20459 misfolding -> KLMA 20459 subunit in the cytoplasm. KLMA_20459 Misfolding, no gene assigned.
- 832 ATP + 832 H2O + KLMA 20459 subunit -> 832 H+ + 832 ADP + 832 phosphate + 47 L-glycine + 38 L-serine + 56 L-glutamate + 24 L-glutamine + 44 L-aspartate + 60 L-alanine + 30 L-asparagine + 29 L-arginine + 50 L-threonine + 5 L-cysteine + L-tryptophan + 9 L-methionine + 49 L-leucine + 45 L-valine + 37 L-isoleucine + 47 L-lysine + 28 L-proline + 5 L-histidine + 24 L-phenylalanine + 13 L-tyrosine in the cytoplasm. r_KLMA_20459_subunit_degradation, no gene assigned.
- KLMA 20462 peptide -> KLMA 20462 translocate 1 in the cytoplasm. KLMA_20462_Post_translation_PSTA_sec_RAC_complex, no gene assigned.
- ATP + H2O + KLMA 20462 translocate 1 -> H+ + ADP + phosphate + KLMA 20462 translocate 2 in the cytoplasm. KLMA_20462_Post_translation_PSTA_sec_Ssa1_Ydj1_Snl1_complex, no gene assigned.
- KLMA 20462 translocate 2 -> KLMA 20462 translocate 3 in the cytoplasm. KLMA_20462_Post_translation_PSTA_sec_SEC61SEC63C_complex, no gene assigned.
- KLMA 20468 peptide -> KLMA 20468 translocate 1 in the cytoplasm. KLMA_20468 signal peptide recognition, no gene assigned.
- KLMA 20468 translocate 1 -> KLMA 20468 translocate 2 in the cytoplasm. KLMA_20468 signal peptide recognition, no gene assigned.
- 2 H2O + 2 GTP + KLMA 20468 translocate 2 -> H+ + 2 phosphate + 2 GDP + KLMA 20468 translocate 3 in the cytoplasm. Biding of KLMA_20468-SRPC-SRC to the translocator SEC61C SRCPC and SRC dissociation, no gene assigned.